One subsystem of Path2Models BMID000000142185, a genome-scale metabolic model of Candidatus Endolissoclinum patella L2: 1 reaction and 1 gene.
The model assigns no subsystems; reactions are grouped by the KEGG pathway of their KEGG reaction, so a group may be only a fragment of its pathway. Arrows are two-way because the pipeline did not curate directions.

- H2O + dTDP-4-dehydro-6-deoxy-alpha-D-glucose ⇌ dTDP-alpha-D-glucose in the intracellular. dTDPglucose 4,6-hydro-lyase (EC 4.2.1.46), encoded by A1OE_861.

Subsystem: Biosynthesis of vancomycin group antibiotics